One subsystem of Path2Models BMID000000141854, a genome-scale metabolic model of Bacillus anthracis (strain A0248): 17 reactions and 17 genes.
The model assigns no subsystems; reactions are grouped by the KEGG pathway of their KEGG reaction, so a group may be only a fragment of its pathway. Arrows are two-way because the pipeline did not curate directions.

- H(+) + hydrogen peroxide + Iminoaspartate ⇌ dioxygen + L-aspartate(1-) in the intracellular. L-aspartate:oxygen oxidoreductase (EC 1.4.3.16), encoded by BAA_4679.
- H(+) + H(+) + Iminoaspartate + NADPH ⇌ L-aspartate(1-) + NADP(+) in the intracellular. L-aspartate:NADP+ oxidoreductase (deaminating) (EC 1.4.1.21), encoded by BAA_4679.
- H(+) + H(+) + NADH(2-) + Iminoaspartate ⇌ L-aspartate(1-) + NAD(+) in the intracellular. L-aspartate:NAD+ oxidoreductase (deaminating) (EC 1.4.1.21), encoded by BAA_4679.
- H(+) + diphosphate(3-) + AMP + NAD(+) ⇌ NH4(+) + ATP + deamido-NAD(2-) in the intracellular. deamido-NAD+:ammonia ligase (AMP-forming) (EC 6.3.1.5, 6.3.5.1), encoded by BAA_2067.
- H(+) + nicotinate beta-D-ribonucleotide + ATP ⇌ diphosphate(3-) + deamido-NAD(2-) in the intracellular. ATP:nicotinamide-nucleotide adenylyltransferase (EC 2.7.7.1, 2.7.7.18), encoded by BAA_4577.
- H2O + ATP + deamido-NAD(2-) + L-glutamine zwitterion ⇌ H(+) + diphosphate(3-) + AMP + NAD(+) + L-glutamate in the intracellular. Deamido-NAD+:L-glutamine amido-ligase (AMP-forming) (EC 6.3.1.5, 6.3.5.1), encoded by BAA_2067.
- H(+) + ATP + beta-nicotinamide D-ribonucleotide ⇌ diphosphate(3-) + NAD(+) in the intracellular. ATP:nicotinamide-nucleotide adenylyltransferase (EC 2.7.7.1, 2.7.7.18), encoded by BAA_4577.
- H(+) + NADP(+) + ADP ⇌ ATP + NAD(+) in the intracellular. ATP:NAD+ 2'-phosphotransferase (EC 2.7.1.23), encoded by BAA_1288 or BAA_4904.
- NADPH + NAD(+) ⇌ NADH(2-) + NADP(+) in the intracellular. NADPH:NAD+ oxidoreductase (EC 1.6.1.1, 1.6.1.2), encoded by BAA_1288 or BAA_4904.
- 2 H(+) + 5-phosphoribosyl diphosphate + quinolinate(2-) ⇌ diphosphate(3-) + CO(2) + nicotinate beta-D-ribonucleotide in the intracellular. Nicotinate-nucleotide:pyrophosphate phosphoribosyltransferase (carboxylating) (EC 2.4.2.19), encoded by BAA_4678.
- nicotinate beta-D-ribonucleotide + H2O ⇌ beta-D-ribosylnicotinate + phosphate in the intracellular. Nicotinate D-ribonucleotide phosphohydrolase (EC 3.1.3.5), encoded by BAA_3213 or BAA_4343.
- H(+) + nicotinate + alpha-D-ribose 1-phosphate(2-) ⇌ beta-D-ribosylnicotinate + phosphate in the intracellular. Nicotinate D-ribonucleoside:orthophosphate ribosyltransferase (EC 2.4.2.1), encoded by BAA_1551 or BAA_4329.
- H(+) + nicotinate + 5-phosphoribosyl diphosphate ⇌ diphosphate(3-) + nicotinate beta-D-ribonucleotide in the intracellular. Nicotinate D-ribonucleotide:diphosphate phosphoribosyltransferase (EC 2.4.2.11), encoded by BAA_0680 or BAA_4949.
- Iminoaspartate + glycerone phosphate ⇌ 2 H2O + quinolinate(2-) + phosphate in the intracellular. glycerone phosphate:iminosuccinate alkyltransferase (cyclizing) (EC 2.5.1.72), encoded by BAA_4677.
- H2O + beta-nicotinamide D-ribonucleotide ⇌ beta-nicotinamide D-riboside + phosphate in the intracellular. Nicotinamide ribonucleotide phosphohydrolase (EC 3.1.3.5), encoded by BAA_3213 or BAA_4343.
- H(+) + nicotinamide + beta-D-ribose ⇌ beta-nicotinamide D-riboside + H2O in the intracellular. N-ribosylnicotinamide ribohydrolase (EC 3.2.2.1, 3.2.2.3), encoded by BAA_2460 or BAA_2947 or BAA_3635 or BAA_5370.
- H(+) + nicotinamide + alpha-D-ribose 1-phosphate(2-) ⇌ beta-nicotinamide D-riboside + phosphate in the intracellular. N-Ribosylnicotinamide:orthophosphate ribosyltransferase (EC 2.4.2.1), encoded by BAA_1551 or BAA_4329.

Genes: BAA_4679, BAA_4677, BAA_4678, BAA_3213, BAA_4343, BAA_1551, BAA_4329, BAA_4577, BAA_2067, BAA_0680, BAA_4949, BAA_2460, BAA_2947, BAA_3635, BAA_5370, BAA_1288, BAA_4904

Subsystem: Nicotinate and nicotinamide metabolism